A KEGG organism pathway
Organism: Rhodobiaceae bacterium SMS8 (Prokaryotes > Bacteria > Alphaproteobacteria > unclassified Rhodobiaceae)
Derived from the reference map by orthology, which does not show that the pathway is active here.
Only part of this genome's gene assignments is listed here.

Reaction sequence 1:
Step 1: Pyruvate => (S)-2-Acetolactate. (S)-2-Acetolactate + CO2 <=> 2 Pyruvate (R00226, EC 2.2.1.6). Catalysed by acetolactate synthase I/III small subunit: ilvH (RHODOSMS8_01844).
Step 2: (S)-2-Acetolactate <=> 3-Hydroxy-3-methyl-2-oxobutanoic acid (R05071, EC 1.1.1.86). Catalysed by ketol-acid reductoisomerase: ilvC (RHODOSMS8_01843).
Step 3: 3-Hydroxy-3-methyl-2-oxobutanoic acid => (R)-2,3-Dihydroxy-3-methylbutanoate. (R)-2,3-Dihydroxy-3-methylbutanoate + NADP+ <=> 3-Hydroxy-3-methyl-2-oxobutanoic acid + NADPH + H+ (R04440, EC 1.1.1.86). Catalysed by ketol-acid reductoisomerase: ilvC.
- Alternative to steps 2-3: (S)-2-Acetolactate => (R)-2,3-Dihydroxy-3-methylbutanoate. (R)-2,3-Dihydroxy-3-methylbutanoate + NADP+ <=> (S)-2-Acetolactate + NADPH + H+ (R04439, EC 1.1.1.86). Catalysed by ketol-acid reductoisomerase: ilvC.
Step 4: (R)-2,3-Dihydroxy-3-methylbutanoate => 3-Methyl-2-oxobutanoic acid. (R)-2,3-Dihydroxy-3-methylbutanoate <=> 3-Methyl-2-oxobutanoic acid + H2O (R04441, EC 4.2.1.9). Catalysed by dihydroxy-acid dehydratase: ilvD (RHODOSMS8_01842).
Step 5: 3-Methyl-2-oxobutanoic acid <=> L-Valine. L-Valine + 2-Oxoglutarate <=> 3-Methyl-2-oxobutanoic acid + L-Glutamate (R01214, EC 2.6.1.42). Catalysed by branched-chain amino acid aminotransferase: ilvE (RHODOSMS8_02033), dat (RHODOSMS8_02707).
Step 6: New starting compound: 2-Oxobutanoate => (S)-2-Aceto-2-hydroxybutanoate. Pyruvate + 2-Oxobutanoate <=> (S)-2-Aceto-2-hydroxybutanoate + CO2 (R08648, EC 2.2.1.6). Catalysed by acetolactate synthase I/III small subunit: ilvH.
Step 7: (S)-2-Aceto-2-hydroxybutanoate <=> (R)-3-Hydroxy-3-methyl-2-oxopentanoate (R05069, EC 1.1.1.86). Catalysed by ketol-acid reductoisomerase: ilvC.
Step 8: (R)-3-Hydroxy-3-methyl-2-oxopentanoate => (R)-2,3-Dihydroxy-3-methylpentanoate. (R)-2,3-Dihydroxy-3-methylpentanoate + NADP+ <=> (R)-3-Hydroxy-3-methyl-2-oxopentanoate + NADPH + H+ (R05068, EC 1.1.1.86). Catalysed by ketol-acid reductoisomerase: ilvC.
Step 9: (R)-2,3-Dihydroxy-3-methylpentanoate => (S)-3-Methyl-2-oxopentanoic acid. (R)-2,3-Dihydroxy-3-methylpentanoate <=> (S)-3-Methyl-2-oxopentanoic acid + H2O (R05070, EC 4.2.1.9). Catalysed by dihydroxy-acid dehydratase: ilvD.
Step 10: (S)-3-Methyl-2-oxopentanoic acid <=> L-Isoleucine. L-Isoleucine + 2-Oxoglutarate <=> (S)-3-Methyl-2-oxopentanoic acid + L-Glutamate (R02199, EC 2.6.1.42). Catalysed by branched-chain amino acid aminotransferase: ilvE, dat.

Reaction sequence 2:
Step 1: Oxaloacetate + Acetyl-CoA => Citrate. Citrate + CoA <=> Acetyl-CoA + H2O + Oxaloacetate (R00351, EC 2.3.3.1). Catalysed by citrate synthase: citZ (RHODOSMS8_00437), citA (RHODOSMS8_00438).
Step 2: Citrate => Isocitrate. Citrate <=> cis-Aconitate + H2O (R01325, EC 4.2.1.3). Catalysed by aconitate hydratase A / 2-methylisocitrate dehydratase: acnA (RHODOSMS8_02899). Then: Isocitrate <=> cis-Aconitate + H2O (R01900, EC 4.2.1.3). Catalysed by aconitate hydratase A / 2-methylisocitrate dehydratase: acnA. Alternatively: Citrate <=> Isocitrate (R01324, EC 4.2.1.3). Catalysed by aconitate hydratase A / 2-methylisocitrate dehydratase: acnA.
Step 3: Isocitrate => 2-Oxoglutarate. Isocitrate + NADP+ <=> Oxalosuccinate + NADPH + H+ (R01899, EC 1.1.1.42). Catalysed by isocitrate dehydrogenase: icd (RHODOSMS8_01599). Then: Oxalosuccinate <=> 2-Oxoglutarate + CO2 (R00268, EC 1.1.1.42). Catalysed by isocitrate dehydrogenase: icd. Alternatively: Isocitrate + NADP+ <=> 2-Oxoglutarate + CO2 + NADPH + H+ (R00267, EC 1.1.1.42). Catalysed by isocitrate dehydrogenase: icd.

Reaction sequence 3:
Step 1: L-Glutamate => N-Acetyl-L-glutamate. Acetyl-CoA + L-Glutamate <=> CoA + N-Acetyl-L-glutamate (R00259, EC 2.3.1.1). Catalysed by glutamate N-acetyltransferase / amino-acid N-acetyltransferase: argJ (RHODOSMS8_02543); N-acetylglutamate synthase: RHODOSMS8_03188.
Step 2: N-Acetyl-L-glutamate => N-Acetyl-L-glutamate 5-phosphate. ATP + N-Acetyl-L-glutamate <=> ADP + N-Acetyl-L-glutamate 5-phosphate (R02649, EC 2.7.2.8). Catalysed by acetylglutamate kinase: argB (RHODOSMS8_03590).
Step 3: N-Acetyl-L-glutamate 5-phosphate => N-Acetyl-L-glutamate 5-semialdehyde. N-Acetyl-L-glutamate 5-semialdehyde + Orthophosphate + NADP+ <=> N-Acetyl-L-glutamate 5-phosphate + NADPH + H+ (R03443, EC 1.2.1.38). Catalysed by N-acetyl-gamma-glutamyl-phosphate reductase: argC (RHODOSMS8_01197).
Step 4: N-Acetyl-L-glutamate 5-semialdehyde => N-Acetylornithine. N-Acetylornithine + 2-Oxoglutarate <=> N-Acetyl-L-glutamate 5-semialdehyde + L-Glutamate (R02283, EC 2.6.1.11). Catalysed by acetylornithine/N-succinyldiaminopimelate aminotransferase: aruC (RHODOSMS8_03665).
Step 5: N-Acetylornithine => L-Ornithine. N-Acetylornithine + H2O <=> Acetate + L-Ornithine (R00669, EC 3.5.1.16). Catalysed by acetylornithine deacetylase: argE (RHODOSMS8_03669). Alternatively: N-Acetylornithine + L-Glutamate <=> L-Ornithine + N-Acetyl-L-glutamate (R02282, EC 2.3.1.35). Catalysed by glutamate N-acetyltransferase / amino-acid N-acetyltransferase: argJ.

Reaction sequence 4 (genes listed for only part of it):
Step 1: 3-Methyl-2-oxobutanoic acid + Acetyl-CoA => alpha-Isopropylmalate. Reaction R01213.
Step 2: alpha-Isopropylmalate => (2R,3S)-3-Isopropylmalate. alpha-Isopropylmalate <=> 2-Isopropylmaleate + H2O (R03968, EC 4.2.1.33). Catalysed by 3-isopropylmalate/(R)-2-methylmalate dehydratase large subunit: leuC (RHODOSMS8_02874); 3-isopropylmalate/(R)-2-methylmalate dehydratase small subunit: leuD (RHODOSMS8_02873). Then: (2R,3S)-3-Isopropylmalate <=> 2-Isopropylmaleate + H2O (R04001, EC 4.2.1.33). Catalysed by 3-isopropylmalate/(R)-2-methylmalate dehydratase large subunit: leuC; 3-isopropylmalate/(R)-2-methylmalate dehydratase small subunit: leuD.
Step 3: (2R,3S)-3-Isopropylmalate => 4-Methyl-2-oxopentanoate. (2R,3S)-3-Isopropylmalate + NAD+ <=> (2S)-2-Isopropyl-3-oxosuccinate + NADH + H+ (R04426, EC 1.1.1.85). Catalysed by 3-isopropylmalate dehydrogenase: leuB (RHODOSMS8_02871). Then: 4-Methyl-2-oxopentanoate + CO2 <=> (2S)-2-Isopropyl-3-oxosuccinate (R01652). Non-enzymatic.

Reaction sequence 5 (genes listed for only part of it):
Step 1: Pyruvate => (R)-2-Methylmalate. Reaction R07399.
Step 2: (R)-2-Methylmalate => 2-Methylmaleate. (R)-2-Methylmalate <=> 2-Methylmaleate + H2O (R03896, EC 4.2.1.35). Catalysed by 3-isopropylmalate/(R)-2-methylmalate dehydratase large subunit: leuC; 3-isopropylmalate/(R)-2-methylmalate dehydratase small subunit: leuD.
Step 3: 2-Methylmaleate => D-erythro-3-Methylmalate. 2-Methylmaleate + H2O <=> D-erythro-3-Methylmalate (R03898, EC 4.2.1.35). Catalysed by 3-isopropylmalate/(R)-2-methylmalate dehydratase large subunit: leuC; 3-isopropylmalate/(R)-2-methylmalate dehydratase small subunit: leuD.
Step 4: D-erythro-3-Methylmalate => 2-Oxobutanoate. 2-Oxobutanoate + CO2 + NADH + H+ <=> D-erythro-3-Methylmalate + NAD+ (R00994, EC 1.1.1.85). Catalysed by 3-isopropylmalate dehydrogenase: leuB.

Further reactions:
- L-Aspartate => 4-Phospho-L-aspartate. ATP + L-Aspartate <=> ADP + 4-Phospho-L-aspartate (R00480, EC 2.7.2.4). Catalysed by aspartate kinase: RHODOSMS8_02529.
- 4-Phospho-L-aspartate => L-Aspartate 4-semialdehyde. L-Aspartate 4-semialdehyde + Orthophosphate + NADP+ <=> 4-Phospho-L-aspartate + NADPH + H+ (R02291, EC 1.2.1.11). Catalysed by aspartate-semialdehyde dehydrogenase: asd2 (RHODOSMS8_02870).
- Links 2-Oxoglutarate + L-Phenylalanine and L-Glutamate + Phenylpyruvate. L-Phenylalanine + 2-Oxoglutarate <=> Phenylpyruvate + L-Glutamate (R00694, EC 2.6.1.1). Catalysed by aspartate aminotransferase: RHODOSMS8_01991.
- Links 2-Oxoglutarate + L-Tyrosine and L-Glutamate + 3-(4-Hydroxyphenyl)pyruvate. L-Tyrosine + 2-Oxoglutarate <=> 3-(4-Hydroxyphenyl)pyruvate + L-Glutamate (R00734, EC 2.6.1.1). Catalysed by aspartate aminotransferase: RHODOSMS8_01991.
- 2-Oxoglutarate => Succinyl-CoA. 2-Oxoglutarate + CoA + NAD+ <=> Succinyl-CoA + CO2 + NADH + H+ (R08549, EC 1.2.1.105). Catalysed by 2-oxoglutarate dehydrogenase E1 component: sucA (RHODOSMS8_02835); dihydrolipoyl dehydrogenase: lpdC (RHODOSMS8_00931), lpd3 (RHODOSMS8_02833); 2-oxoglutarate dehydrogenase E2 component (dihydrolipoamide succinyltransferase): sucB (RHODOSMS8_02834).
- 2-Oxoadipate => Glutaryl-CoA. 2-Oxoadipate + CoA + NAD+ <=> Glutaryl-CoA + CO2 + NADH + H+ (R01933, EC 1.2.1.-). Catalysed by dihydrolipoyl dehydrogenase: lpdC, lpd3; 2-oxoglutarate dehydrogenase E2 component (dihydrolipoamide succinyltransferase): sucB.
- Pyruvate => Acetyl-CoA. Pyruvate + CoA + NAD+ <=> Acetyl-CoA + CO2 + NADH + H+ (R00209, EC 1.2.1.104). Catalysed by pyruvate dehydrogenase E1 component subunit alpha: acoA (RHODOSMS8_00928); pyruvate dehydrogenase E1 component subunit beta: bfmBAB (RHODOSMS8_00929); dihydrolipoyl dehydrogenase: lpdC, lpd3; pyruvate dehydrogenase E2 component (dihydrolipoyllysine-residue acetyltransferase): pdhC (RHODOSMS8_00930).
- 3-Methyl-2-oxobutanoic acid => 2-Methylpropanoyl-CoA. 3-Methyl-2-oxobutanoic acid + CoA + NAD+ <=> 2-Methylpropanoyl-CoA + CO2 + NADH + H+ (R01210, EC 1.2.1.25). Catalysed by dihydrolipoyl dehydrogenase: lpdC, lpd3.
- 2-Oxobutanoate <=> (S)-2-Aminobutanoate. (S)-2-Aminobutanoate + 2-Oxoglutarate <=> 2-Oxobutanoate + L-Glutamate (R10991, EC 2.6.1.42). Catalysed by branched-chain amino acid aminotransferase: ilvE, dat.
- (S)-3-Methyl-2-oxopentanoic acid => (S)-2-Methylbutanoyl-CoA. (S)-3-Methyl-2-oxopentanoic acid + CoA + NAD+ <=> (S)-2-Methylbutanoyl-CoA + CO2 + NADH + H+ (R03171, EC 1.2.1.25). Catalysed by dihydrolipoyl dehydrogenase: lpdC, lpd3.
- Oxaloacetate <=> L-Aspartate. L-Aspartate + 2-Oxoglutarate <=> Oxaloacetate + L-Glutamate (R00355, EC 2.6.1.1). Catalysed by aspartate aminotransferase: RHODOSMS8_01991.
- alpha-Isopropylmalate => (2R,3S)-3-Isopropylmalate. (2R,3S)-3-Isopropylmalate <=> alpha-Isopropylmalate (R10170, EC 4.2.1.33). Catalysed by 3-isopropylmalate/(R)-2-methylmalate dehydratase large subunit: leuC; 3-isopropylmalate/(R)-2-methylmalate dehydratase small subunit: leuD.
- (2R,3S)-3-Isopropylmalate => 4-Methyl-2-oxopentanoate. (2R,3S)-3-Isopropylmalate + NAD+ <=> 4-Methyl-2-oxopentanoate + CO2 + NADH + H+ (R10052, EC 1.1.1.85). Catalysed by 3-isopropylmalate dehydrogenase: leuB.
- 4-Methyl-2-oxopentanoate <=> L-Leucine. L-Leucine + 2-Oxoglutarate <=> 4-Methyl-2-oxopentanoate + L-Glutamate (R01090, EC 2.6.1.42). Catalysed by branched-chain amino acid aminotransferase: ilvE, dat.
- 4-Methyl-2-oxopentanoate => 3-Methylbutanoyl-CoA. 4-Methyl-2-oxopentanoate + CoA + NAD+ <=> 3-Methylbutanoyl-CoA + CO2 + NADH + H+ (R01651, EC 1.2.1.25). Catalysed by dihydrolipoyl dehydrogenase: lpdC, lpd3.
- 2-(2'-Methylthio)ethylmalic acid <=> 3-(2'-Methylthio)ethylmalic acid (R08620, EC 4.2.1.170). Catalysed by 3-isopropylmalate/(R)-2-methylmalate dehydratase large subunit: leuC.
- Links 2-Oxo-5-methylthiopentanoic acid and Homomethionine. 2-Oxo-5-methylthiopentanoic acid + L-Amino acid <=> Homomethionine + 2-Oxo acid (R08622, EC 2.6.1.-). Catalysed by branched-chain amino acid aminotransferase: ilvE, dat.
- 2-(3'-Methylthio)propylmalic acid <=> 3-(3'-Methylthio)propylmalic acid (R08624, EC 4.2.1.170). Catalysed by 3-isopropylmalate/(R)-2-methylmalate dehydratase large subunit: leuC.
- Links 2-Oxo-6-methylthiohexanoic acid and Dihomomethionine. 2-Oxo-6-methylthiohexanoic acid + L-Amino acid <=> Dihomomethionine + 2-Oxo acid (R08626, EC 2.6.1.-). Catalysed by branched-chain amino acid aminotransferase: ilvE, dat.
- 2-(4'-Methylthio)butylmalic acid <=> 3-(4'-Methylthio)butylmalic acid (R08628, EC 4.2.1.170). Catalysed by 3-isopropylmalate/(R)-2-methylmalate dehydratase large subunit: leuC.
- 2-(5'-Methylthio)pentylmalic acid <=> 3-(5'-Methylthio)pentylmalic acid (R08634, EC 4.2.1.170). Catalysed by 3-isopropylmalate/(R)-2-methylmalate dehydratase large subunit: leuC.
- 2-(6'-Methylthio)hexylmalic acid <=> 3-(6'-Methylthio)hexylmalic acid (R08641, EC 4.2.1.170). Catalysed by 3-isopropylmalate/(R)-2-methylmalate dehydratase large subunit: leuC.
- 2-(7'-Methylthio)heptylmalic acid <=> 3-(7'-Methylthio)heptylmalic acid (R08645, EC 4.2.1.170). Catalysed by 3-isopropylmalate/(R)-2-methylmalate dehydratase large subunit: leuC.

This pathway is 2-Oxocarboxylic acid metabolism - Rhodobiaceae bacterium SMS8.
KEGG pathway rbs01210
Class: Pathway map

2-Oxocarboxylic acids, also called 2-oxo acids and alpha-keto acids, are the most elementary set of metabolites that includes pyruvate (2-oxopropanoate), 2-oxobutanoate, oxaloacetate (2-oxosuccinate) and 2-oxoglutarate. This diagram illustrates the architecture of chain extension and modification reaction modules for 2-oxocarboxylic acids. The chain extension module RM001 is a tricarboxylic pathway where acetyl-CoA derived carbon is used to extend the chain length by one. The chain modification modules RM002 (including RM032) and RM033, together with a reductive amination step (RC00006 or RC00036), generate basic and branched-chain amino acids, respectively. The modification module RM030 is used in the biosynthesis of glucosinolates, a class of plant secondary metabolites, for conversion to oxime followed by addition of thio-glucose moiety. Furthermore, the chain extension from 2-oxoadipate to 2-oxosuberate is followed by coenzyme B biosynthesis in methonogenic archaea.

Modules complete in this genome:
- Valine/isoleucine biosynthesis, pyruvate => valine / 2-oxobutanoate => isoleucine (M00019)
- Ornithine biosynthesis, glutamate => ornithine (M00028)
- Citrate cycle, first carbon oxidation, oxaloacetate => 2-oxoglutarate (M00010)
- Citrate cycle, second carbon oxidation, 2-oxoglutarate => oxaloacetate (M00011)
- Leucine biosynthesis, 2-oxoisovalerate => 2-oxoisocaproate (M00432)
- Pyruvate oxidation, pyruvate => acetyl-CoA (M00307)
